iFC579_modified_cobra (zoey-rw/soil_microbe_GEMs): Reactions with no subsystem (part 3 of 6)
Organism: an organism or community that the file does not name
1019 reactions and 512 genes.

331. (S)-3-hydroxyacyl-CoANAD+ oxidoreductase (rxn04750)
   (3S)-3-Hydroxyadipyl-CoA-C27H40N7O20P3S + NAD-C21H26N7O14P2 <=> H+-H + NADH-C21H27N7O14P2 + 3-Oxoadipyl-CoA-C27H38N7O20P3S  (cytosol)
   Genes: peg.3002 or peg.990

332. S-Adenosyl-L-methionineuroporphyrin-III C-methyltransferase (rxn02774)
   Precorrin-2-C42H40N4O16 + NAD-C21H26N7O14P2 <=> H+-H + Sirohydrochlorin-C42H38N4O16 + NADH-C21H27N7O14P2  (cytosol)
   Genes: peg.2842

333. Butyryl-[acyl-carrier protein]malonyl-CoA (rxn05322)
   H+-H + But-2-enoyl-[acyl-carrier-protein]-C15H25N2O8PRS + NADH-C21H27N7O14P2 => Butyryl-ACP-C15H27N2O8PRS + NAD-C21H26N7O14P2  (cytosol)
   Genes: peg.29

334. butyryl-[acyl-carrier protein]malonyl-[acyl-carrier-protein] (rxn05346)
   H+-H + Malonyl-acyl-carrierprotein-C14H22N2O10PRS + Butyryl-ACP-C15H27N2O8PRS => 3-Oxohexanoyl-[acp]-C17H29N2O9PRS + ACP-C11H21N2O7PRS + CO2-CO2  (cytosol)
   Genes: (peg.1307 and peg.1406) or peg.30

335. (3R)-3-Hydroxyhexanoyl-[acyl-carrier-protein]NADP+ oxidoreductase (rxn05337)
   D-3-Hydroxyhexanoyl-[acp]-C17H31N2O9PRS + NADP-C21H26N7O17P3 <=> NADPH-C21H27N7O17P3 + 3-Oxohexanoyl-[acp]-C17H29N2O9PRS + H+-H  (cytosol)
   Genes: peg.1309

336. 2-OxoglutarateThiamin diphosphate 2-oxidoreductase(decarboxylating (rxn00441)
   H+-H + 2-Oxoglutarate-C5H4O5 + TPP-C12H17N4O7P2S => CO2-CO2 + 3-Carboxy-1-hydroxypropyl-ThPP-C16H22N4O10P2S  (cytosol)
   Genes: peg.114

337. 3-Carboxy-1-hydroxypropyl-ThPPlipoamde (rxn02376)
   Lipoamide-C8H15NOS2 + 3-Carboxy-1-hydroxypropyl-ThPP-C16H22N4O10P2S <=> S-Succinyldihydrolipoamide-C12H20NO4S2 + TPP-C12H17N4O7P2S  (cytosol)
   Genes: peg.114

338. 2-(alpha-Hydroxyethyl)thiamine diphosphatelipoamide (rxn02342)
   Lipoamide-C8H15NOS2 + 2-Hydroxyethyl-ThPP-C14H21N4O8P2S <=> S-Acetyldihydrolipoamide-C10H19NO2S2 + TPP-C12H17N4O7P2S  (cytosol)
   Genes: peg.1729 and peg.1730

339. pyruvatethiamin diphosphate acetaldehydetransferase (rxn00011)
   H+-H + Pyruvate-C3H3O3 + TPP-C12H17N4O7P2S => 2-Hydroxyethyl-ThPP-C14H21N4O8P2S + CO2-CO2  (cytosol)
   Genes: (peg.1729 and peg.1730) or (peg.2600 and peg.2601)

340. succinyl-CoAenzyme N6-(dihydrolipoyl)lysine S-succinyltransferase (rxn01872)
   Dihydrolipoamide-C8H17NOS2 + Succinyl-CoA-C25H36N7O19P3S <=> S-Succinyldihydrolipoamide-C12H20NO4S2 + CoA-C21H33N7O16P3S  (cytosol)
   Genes: peg.115

341. malonyl-ACP[acyl-carrier-protein] transferase (rxn05465)
   ACP-C11H21N2O7PRS + Malonyl-CoA-C24H34N7O19P3S <=> Malonyl-acyl-carrierprotein-C14H22N2O10PRS + CoA-C21H33N7O16P3S  (cytosol)
   Genes: peg.1311

342. 14-methyl-hexa-decanoyl-ACP[acyl-carrier-protein] transferase (rxn05452)
   14-methyl-hexa-decanoyl-ACP-C28H53N2O8PRS + CoA-C21H33N7O16P3S <=> ACP-C11H21N2O7PRS + fa12coa-C38H65N7O17P3S  (cytosol)
   Genes: peg.1311

343. anteisoheptadecanoyl-1-acylglycerol-3-phosphate O-acyltransferase (rxn10215)
   1-anteisoheptadecanoyl-sn-glycerol-3-phosphate-C20H40O7P + fa12coa-C38H65N7O17P3S => CoA-C21H33N7O16P3S + 1,2-dianteisoheptadecanoyl-sn-glycerol-3-phosphate-C37H72O8P  (cytosol)
   Genes: INITIAL_GAP_FILLING

344. Acetyl-CoAacetyl-CoA C-acetyltransferase (rxn00178)
   2 Acetyl-CoA-C23H35N7O17P3S <=> CoA-C21H33N7O16P3S + Acetoacetyl-CoA-C25H37N7O18P3S  (cytosol)
   Genes: peg.3067 or peg.748

345. Succinyl-CoA3-oxo-acid CoA-transferase (rxn00290)
   Acetoacetate-C4H5O3 + Succinyl-CoA-C25H36N7O19P3S <=> Succinate-C4H4O4 + Acetoacetyl-CoA-C25H37N7O18P3S  (cytosol)
   Genes: peg.868 and peg.869

346. O-Succinyl-L-homoserine succinate-lyase (adding cysteine) (rxn01816)
   Succinate-C4H4O4 + Cystathionine <=> O-Succinyl-L-homoserine-C8H12NO6 + L-Cysteine-C3H7NO2S  (cytosol)

347. L-Cysteine L-homocysteine-lyase (deaminating) (rxn00566)
   H2O-H2O + L-Cysteine-C3H7NO2S => NH3-H4N + Pyruvate-C3H3O3 + H2S-H2S  (cytosol)

348. O-Acetyl-L-homoserine acetate-lyase (adding methanethiol) (rxn00952)
   H2S-H2S + O-Acetyl-L-homoserine-C6H11NO4 => Acetate-C2H3O2 + H+-H + Homocysteine-C4H9NO2S  (cytosol)
   Genes: peg.1461

349. 5-MethyltetrahydrofolateL-homocysteine S-methyltransferase (rxn00693)
   5-Methyltetrahydrofolate-C20H23N7O6 + Homocysteine-C4H9NO2S <=> THF-C19H21N7O6 + L-Methionine-C5H11NO2S  (cytosol)
   Genes: peg.752

350. 10-Formyltetrahydrofolate5'-phosphoribosyl-5-amino-4- (rxn03137)
   AICAR-C9H14N4O8P + 10-Formyl-THF-C20H21N7O7 <=> THF-C19H21N7O6 + FAICAR-C10H14N4O9P  (cytosol)
   Genes: peg.628

351. 5,6,7,8-TetrahydrofolateNADP+ oxidoreductase (rxn00686)
   THF-C19H21N7O6 + NADP-C21H26N7O17P3 => NADPH-C21H27N7O17P3 + H+-H + Dihydrofolate-C19H19N7O6  (cytosol)
   Genes: peg.2608

352. Protoporphyrin ferro-lyase (rxn00224)
   Fe2+-Fe + Protoporphyrin-C34H32N4O4 <=> 2 H+-H + Heme-C34H30FeN4O4  (cytosol)
   Genes: peg.409

353. 5-methyl-3-oxo-hexanoyl-ACPNADP+ oxidoreductase (rxn05385)
   NADPH-C21H27N7O17P3 + H+-H + 5-methyl-3-oxo-hexanoyl-ACP-C18H31N2O9PRS <=> NADP-C21H26N7O17P3 + 5-methyl-3-hydroxy-hexanoyl-ACP-C18H33N2O9PRS  (cytosol)
   Genes: peg.1309

354. 5-methyl-3-hydroxy-hexanoyl-ACP hydro-lyase (rxn05386)
   5-methyl-3-hydroxy-hexanoyl-ACP-C18H33N2O9PRS <=> H2O-H2O + 5-methyl-trans-hex-2-enoyl-ACP-C18H31N2O8PRS  (cytosol)
   Genes: peg.2007 or peg.2041

355. alpha-D-Glucoside glucohydrolase (rxn00022)
   Maltose-C12H22O11 + H2O-H2O => 2 D-Glucose-C6H12O6  (cytosol)

356. Amylomaltase (maltohexaose) (rxn08129)
   Maltose-C12H22O11 + Maltohexaose-C36H62O31 <=> Maltoheptaose-C42H72O36 + D-Glucose-C6H12O6  (cytosol)
   Genes: peg.1972

357. Amylomaltase (maltopentaose) (rxn08128)
   Maltose-C12H22O11 + Maltopentaose-C30H52O26 <=> Maltohexaose-C36H62O31 + D-Glucose-C6H12O6  (cytosol)
   Genes: peg.1972

358. Amylomaltase (maltotetraose) (rxn08127)
   Maltose-C12H22O11 + Maltotetraose-C24H42O21 <=> Maltopentaose-C30H52O26 + D-Glucose-C6H12O6  (cytosol)
   Genes: peg.1972

359. Amylomaltase (maltotriose) (rxn08126)
   Amylotriose-C18H32O16 + Maltose-C12H22O11 <=> Maltotetraose-C24H42O21 + D-Glucose-C6H12O6  (cytosol)
   Genes: peg.1972

360. L-Arginine amidinohydrolase (rxn00394)
   H2O-H2O + L-Arginine-C6H15N4O2 => Urea-CH4N2O + Ornithine-C5H13N2O2  (cytosol)

361. Ureacarbon-dioxide ligase (ADP-forming) (rxn00560)
   H2CO3-CHO3 + Urea-CH4N2O + ATP-C10H13N5O13P3 => Phosphate-HO4P + Allophanate-C2H3N2O3 + H+-H + ADP-C10H13N5O10P2  (cytosol)
   Genes: peg.1654

362. (3R)-3-Hydroxybutanoyl-[acyl-carrier protein]NADP+ oxidoreductase (rxn05339)
   (R)-3-Hydroxybutanoyl-[acyl-carrier-protein]-C15H27N2O9PRS + NADP-C21H26N7O17P3 <=> NADPH-C21H27N7O17P3 + Acetoacetyl-ACP-C15H25N2O9PRS + H+-H  (cytosol)
   Genes: peg.1309

363. 1-(5-Phospho-D-ribosyl)-5-amino-4-imidazolecarboxylate carboxy-lyase (rxn02938)
   H+-H + 5'-Phosphoribosyl-4-carboxy-5-aminoimidazole-C9H13N3O9P => AIR-C8H14N3O7P + CO2-CO2  (cytosol)
   Genes: peg.940 and peg.941

364. 4-amino-5-hydroxymethyl-2-methylpyrimidine synthetase (rxn09997)
   AIR-C8H14N3O7P + H2O-H2O <=> Toxopyrimidine-C6H9N3O + Phosphate-HO4P + 2 H+-H + 0.5 O2-O2 + Glycolaldehyde-C2H4O2  (cytosol)
   Genes: peg.2367

365. ATP4-amino-5-hydroxymethyl-2-methylpyrimidine 5-phosphotransferase (rxn02484)
   Toxopyrimidine-C6H9N3O + ATP-C10H13N5O13P3 => 4-Amino-5-phosphomethyl-2-methylpyrimidine-C6H9N3O4P + ADP-C10H13N5O10P2  (cytosol)
   Genes: peg.1784

366. ATP4-amino-2-methyl-5-phosphomethylpyrimidine phosphotransferase (rxn03108)
   4-Amino-5-phosphomethyl-2-methylpyrimidine-C6H9N3O4P + ATP-C10H13N5O13P3 => ADP-C10H13N5O10P2 + 4-Amino-2-methyl-5-diphosphomethylpyrimidine-C6H9N3O7P2  (cytosol)
   Genes: peg.1784

367. 2-Methyl-4-amino-5-hydroxymethylpyrimidine-diphosphate4-methyl-5- (rxn02305)
   H+-H + 4-Methyl-5-2-phosphoethyl-thiazole-C6H9NO4PS + 4-Amino-2-methyl-5-diphosphomethylpyrimidine-C6H9N3O7P2 => PPi-H2O7P2 + TMP-C12H17N4O4PS  (cytosol)
   Genes: peg.2366 or peg.2818

368. ATPthiamin-phosphate phosphotransferase (rxn00438)
   ATP-C10H13N5O13P3 + TMP-C12H17N4O4PS => ADP-C10H13N5O10P2 + TPP-C12H17N4O7P2S  (cytosol)
   Genes: peg.1422

369. cobaltochelatase (rxn10476)
   Hydrogenobyrinate-diamide-C45H58N6O12 + H2O-H2O + ATP-C10H13N5O13P3 + Co2+-Co <=> Phosphate-HO4P + Cob(II)yrinate-diamide-C45H57CoN6O12 + 2 H+-H + ADP-C10H13N5O10P2  (cytosol)
   Genes: peg.574 and peg.575

370. (R)-PantoateNADP+ 2-oxidoreductase (rxn01790)
   Pantoate-C6H11O4 + NADP-C21H26N7O17P3 <=> NADPH-C21H27N7O17P3 + H+-H + 2-Dehydropantoate-C6H9O4  (cytosol)
   Genes: peg.2578

371. L-GlutamatetRNA(Glu) ligase (AMP-forming) (rxn06937)
   H+-H + ATP-C10H13N5O13P3 + L-Glutamate-C5H8NO4 + tRNA-Glu-C10H12N5O3R => L-Glutamyl-tRNA-Glu-C15H19N6O6R + PPi-H2O7P2 + AMP-C10H13N5O7P  (cytosol)
   Genes: peg.2036

372. N6-(1,2-Dicarboxyethyl)AMP AMP-lyase (rxn00800)
   Adenylosuccinate-C14H15N5O11P <=> Fumarate-C4H2O4 + AMP-C10H13N5O7P  (cytosol)
   Genes: peg.2057

373. ATPGTP 3'-pyrophosphotransferase (rxn00303)
   ATP-C10H13N5O13P3 + GTP-C10H13N5O14P3 <=> Guanosine-5'-triphosphate,3'-diphosphate-C10H13N5O20P5 + AMP-C10H13N5O7P  (cytosol)
   Genes: peg.1164

374. Guanosine 3'-diphosphate 5'-triphosphate 5'-phosphohydrolase (rxn02449)
   Guanosine-5'-triphosphate,3'-diphosphate-C10H13N5O20P5 + H2O-H2O => Phosphate-HO4P + H+-H + Guanosine-3',5'-bis(diphosphate)-C10H13N5O17P4  (cytosol)

375. Guanosine-3',5'-bis(diphosphate) 3'-pyrophosphohydrolase (rxn00242)
   Guanosine-3',5'-bis(diphosphate)-C10H13N5O17P4 + H2O-H2O => PPi-H2O7P2 + GDP-C10H13N5O11P2  (cytosol)
   Genes: peg.1164

376. GTP:pyruvate O2-phosphotransferase (rxn00304)
   PEP-C3H3O6P + GDP-C10H13N5O11P2 => Pyruvate-C3H3O3 + GTP-C10H13N5O14P3  (cytosol)

377. GTP pyrophosphate-lyase (cyclizing) (rxn00307)
   GTP-C10H13N5O14P3 => PPi-H2O7P2 + cGMP  (cytosol)

378. GTP 7,8-8,9-dihydrolase (rxn00299)
   H2O-H2O + GTP-C10H13N5O14P3 => 7,8-Dihydroneopterin-3'-triphosphate-C9H13N5O13P3 + H+-H + Formate-CHO2  (cytosol)
   Genes: peg.2198

379. UDP-N-acetylmuramateNADP+ oxidoreductase (rxn02285)
   UDP-N-acetylglucosamine-enolpyruvate-C20H26N3O19P2 + NADPH-C21H27N7O17P3 + H+-H => NADP-C21H26N7O17P3 + UDP-MurNAc-C20H28N3O19P2  (cytosol)
   Genes: peg.1756

380. UDP-N-acetylmuramateL-alanine ligase (ADP-forming) (rxn02286)
   L-Alanine-C3H7NO2 + ATP-C10H13N5O13P3 + UDP-MurNAc-C20H28N3O19P2 => Phosphate-HO4P + UDP-N-acetylmuramoyl-L-alanine-C23H33N4O20P2 + H+-H + ADP-C10H13N5O10P2  (cytosol)
   Genes: peg.2993

381. acyl-CoA dehydrogenase (hexanoyl-CoA) (rxn10010)
   (2E)-Hexenoyl-CoA-C27H41N7O17P3S + H+-H + NADH-C21H27N7O14P2 => Hexanoyl-CoA-C27H43N7O17P3S + NAD-C21H26N7O14P2  (cytosol)
   Genes: peg.150 or peg.3004

382. Hexanoyl-CoAacetyl-CoA C-acyltransferase (rxn03248)
   Hexanoyl-CoA-C27H43N7O17P3S + Acetyl-CoA-C23H35N7O17P3S <=> 3-Oxooctanoyl-CoA-C29H45N7O18P3S + CoA-C21H33N7O16P3S  (cytosol)
   Genes: peg.3067 or peg.748

383. (S)-Hydroxyoctanoyl-CoANAD+ oxidoreductase (rxn03246)
   (S)-Hydroxyoctanoyl-CoA-C29H47N7O18P3S + NAD-C21H26N7O14P2 <=> 3-Oxooctanoyl-CoA-C29H45N7O18P3S + H+-H + NADH-C21H27N7O14P2  (cytosol)
   Genes: peg.3002 or peg.990

384. 4-methyl-trans-hex-2-enoyl-ACPNAD+ oxidoreductase (A-specific) (rxn05433)
   4-methyl-trans-hex-2-enoyl-ACP-C18H31N2O8PRS + H+-H + NADH-C21H27N7O14P2 => 4-methyl-hexanoyl-ACP-C18H33N2O8PRS + NAD-C21H26N7O14P2  (cytosol)
   Genes: peg.29

385. 4-methyl-hexanoyl-ACPmalonyl-[acyl-carrier-protein] C-acyltransferase (decarboxylating) (rxn05363)
   H+-H + Malonyl-acyl-carrierprotein-C14H22N2O10PRS + 4-methyl-hexanoyl-ACP-C18H33N2O8PRS => ACP-C11H21N2O7PRS + CO2-CO2 + 6-methyl-3-oxo-octanoyl-ACP-C20H35N2O9PRS  (cytosol)
   Genes: peg.1307 and peg.1406

386. 6-methyl-3-oxo-octanoyl-ACPNADP+ oxidoreductase (rxn05364)
   NADPH-C21H27N7O17P3 + H+-H + 6-methyl-3-oxo-octanoyl-ACP-C20H35N2O9PRS <=> 6-methyl-3-hydroxy-octanoyl-ACP-C20H37N2O9PRS + NADP-C21H26N7O17P3  (cytosol)
   Genes: peg.1309

387. 6-methyl-3-hydroxy-octanoyl-ACP hydro-lyase (rxn05365)
   6-methyl-3-hydroxy-octanoyl-ACP-C20H37N2O9PRS <=> 6-methyl-trans-oct-2-enoyl-ACP-C20H35N2O8PRS + H2O-H2O  (cytosol)
   Genes: peg.2007 or peg.2041

388. Succinate-semialdehyde:NAD+ oxidoreductase (rxn00508)
   H2O-H2O + NAD-C21H26N7O14P2 + 4-Oxobutanoate => 2 H+-H + NADH-C21H27N7O14P2 + Succinate-C4H4O4  (cytosol)

389. acyl-CoA dehydrogenase (decanoyl-CoA) (rxn10012)
   H+-H + NADH-C21H27N7O14P2 + (2E)-Decenoyl-CoA-C31H49N7O17P3S => Decanoyl-CoA-C31H51N7O17P3S + NAD-C21H26N7O14P2  (cytosol)
   Genes: peg.150 or peg.3004

390. Decanoyl-CoAacetyl-CoA C-acyltransferase (rxn03243)
   Decanoyl-CoA-C31H51N7O17P3S + Acetyl-CoA-C23H35N7O17P3S <=> CoA-C21H33N7O16P3S + 3-Oxododecanoyl-CoA-C33H53N7O18P3S  (cytosol)
   Genes: peg.3067 or peg.748

391. (S)-3-Hydroxydodecanoyl-CoANAD+ oxidoreductase (rxn03242)
   NAD-C21H26N7O14P2 + (S)-3-Hydroxydodecanoyl-CoA-C33H55N7O18P3S <=> H+-H + NADH-C21H27N7O14P2 + 3-Oxododecanoyl-CoA-C33H53N7O18P3S  (cytosol)
   Genes: peg.3002 or peg.990

392. (S)-3-Hydroxytetradecanoyl-CoANAD+ oxidoreductase (rxn06777)
   (S)-3-Hydroxytetradecanoyl-CoA-C35H59N7O18P3S + NAD-C21H26N7O14P2 <=> 3-Oxotetradecanoyl-CoA-C35H57N7O18P3S + H+-H + NADH-C21H27N7O14P2  (cytosol)
   Genes: peg.3002 or peg.990

393. trans-Octodec-2-enoyl-ACPNAD+ oxidoreductase (A-specific) (rxn05464)
   H+-H + NADH-C21H27N7O14P2 + trans-Octodec-2-enoyl-ACP-C29H53N2O8PRS => Octodecanoyl-ACP-C29H55N2O8PRS + NAD-C21H26N7O14P2  (cytosol)
   Genes: peg.29

394. L-arogenate:NAD+ oxidoreductase (rxn00525)
   Pretyrosine-C10H12NO5 + NAD-C21H26N7O14P2 => NADH-C21H27N7O14P2 + CO2-CO2 + L-Tyrosine-C9H11NO3  (cytosol)

395. UDPglucoseNAD+ oxidoreductase (rxn00211)
   H2O-H2O + UDP-glucose-C15H22N2O17P2 + 2 NAD-C21H26N7O14P2 <=> 3 H+-H + 2 NADH-C21H27N7O14P2 + UDPglucuronate-C15H19N2O18P2  (cytosol)
   Genes: peg.2299 or peg.265

396. Dodecanoyl-[acyl-carrier protein]malonyl-CoA (rxn05324)
   (2E)-Dodecenoyl-[acp]-C23H41N2O8PRS + H+-H + NADH-C21H27N7O14P2 => Dodecanoyl-ACP-C23H43N2O8PRS + NAD-C21H26N7O14P2  (cytosol)
   Genes: peg.29

397. Endotoxin Synthesis (lauroyl transferase) (rxn06865)
   kdo2-lipid-iva-C84H150N2O37P2 + Dodecanoyl-ACP-C23H43N2O8PRS => ACP-C11H21N2O7PRS + Lauroyl-KDO2-lipid-IV(A)-C96H172N2O38P2  (cytosol)
   Genes: INITIAL_GAP_FILLING

398. Endotoxin Synthesis (myristoyl transferase) (rxn06848)
   Myristoyl-ACP-C25H47N2O8PRS + Lauroyl-KDO2-lipid-IV(A)-C96H172N2O38P2 => kdo2-lipid-a-C110H198N2O39P2 + ACP-C11H21N2O7PRS  (cytosol)
   Genes: INITIAL_GAP_FILLING

399. acetyl-CoA[acyl-carrier-protein] S-acetyltransferase (rxn05349)
   ACP-C11H21N2O7PRS + Acetyl-CoA-C23H35N7O17P3S <=> Acetyl-ACP-C13H23N2O8PRS + CoA-C21H33N7O16P3S  (cytosol)
   Genes: peg.1307 and peg.1406

400. SuccinateCoA ligase (ADP-forming) (rxn00285)
   Succinate-C4H4O4 + ATP-C10H13N5O13P3 + CoA-C21H33N7O16P3S <=> Phosphate-HO4P + ADP-C10H13N5O10P2 + Succinyl-CoA-C25H36N7O19P3S  (cytosol)
   Genes: peg.112 and peg.113

401. (R)-2-Methyl-3-oxopropanoyl-CoA CoA-carbonylmutase (rxn00602)
   L-methylmalonyl-CoA-C25H36N7O19P3S <=> Succinyl-CoA-C25H36N7O19P3S  (cytosol)
   Genes: peg.1134 and peg.1136

402. Succinyl-CoA2,3,4,5-tetrahydropyridine-2,6-dicarboxylate (rxn03031)
   H2O-H2O + tetrahydrodipicolinate-C7H7NO4 + Succinyl-CoA-C25H36N7O19P3S <=> N-Succinyl-L-2-amino-6-oxopimelate-C11H12NO8 + CoA-C21H33N7O16P3S  (cytosol)
   Genes: peg.3076

403. N-Succinyl-L-2,6-diaminoheptanedioate2-ocoglytarate (rxn03087)
   N-Succinyl-L-2,6-diaminopimelate-C11H16N2O7 + 2-Oxoglutarate-C5H4O5 <=> N-Succinyl-L-2-amino-6-oxopimelate-C11H12NO8 + L-Glutamate-C5H8NO4  (cytosol)
   Genes: peg.2437 or peg.96

404. 10-FormyltetrahydrofolateL-glutamate ligase (ADP-forming) (rxn01210)
   ATP-C10H13N5O13P3 + L-Glutamate-C5H8NO4 + 10-Formyl-THF-C20H21N7O7 => Phosphate-HO4P + 10-Formyl-THF-L-glutamate-C25H27N8O10 + H+-H + ADP-C10H13N5O10P2  (cytosol)
   Genes: peg.50

405. 14-methyl-3-oxo-hexa-decanoyl-ACPNADP+ oxidoreductase (rxn05380)
   NADPH-C21H27N7O17P3 + 14-methyl-3-oxo-hexa-decanoyl-ACP-C28H51N2O9PRS + H+-H <=> 14-methyl-3-hydroxy-hexa-decanoyl-ACP-C28H53N2O9PRS + NADP-C21H26N7O17P3  (cytosol)
   Genes: peg.1309

406. L-ProlineNADP+ 5-oxidoreductase (rxn00931)
   L-Proline-C5H8NO2 + NADP-C21H26N7O17P3 => NADPH-C21H27N7O17P3 + H+-H + 1-Pyrroline-5-carboxylate-C5H6NO2  (cytosol)
   Genes: peg.2414

407. Proline dehydrogenase (rxn09188)
   L-Proline-C5H8NO2 + FAD-C27H31N9O15P2 <=> FADH2-C27H33N9O15P2 + 1-Pyrroline-5-carboxylate-C5H6NO2  (cytosol)
   Genes: peg.3063

408. L-1-Pyrroline-5-carboxylateNAD+ oxidoreductase (rxn00503)
   2 H2O-H2O + 1-Pyrroline-5-carboxylate-C5H6NO2 + NAD-C21H26N7O14P2 <=> H+-H + NADH-C21H27N7O14P2 + L-Glutamate-C5H8NO4  (cytosol)
   Genes: peg.3063

409. DihydrolipoamideNAD+ oxidoreductase (rxn01241)
   Dihydrolipoamide-C8H17NOS2 + NAD-C21H26N7O14P2 <=> Lipoamide-C8H15NOS2 + H+-H + NADH-C21H27N7O14P2  (cytosol)
   Genes: peg.117 or peg.1725

410. 2-Oxoadipate:lipoamde 2-oxidoreductase(decarboxylating and (rxn11955)
   Lipoamide-C8H15NOS2 => CO2-CO2 + S-Glutaryldihydrolipoamide-E  (cytosol)

411. 15-methyl-trans-hexa-dec-2-enoyl-ACPNAD+ oxidoreductase (A-specific) (rxn05444)
   H+-H + 15-methyl-trans-hexa-dec-2-enoyl-ACP-C28H51N2O8PRS + NADH-C21H27N7O14P2 => 15-methyl-hexa-decanoyl-ACP-C28H53N2O8PRS + NAD-C21H26N7O14P2  (cytosol)
   Genes: peg.29

412. rxn00735
   NAD-C21H26N7O14P2 + D-erythro-3-Methylmalate => 2-Oxobutyrate-C4H5O3 + NADH-C21H27N7O14P2 + CO2-CO2  (cytosol)

413. 12-methyl-trans-tetra-dec-2-enoyl-ACPNAD+ oxidoreductase (A-specific) (rxn05437)
   H+-H + NADH-C21H27N7O14P2 + 12-methyl-trans-tetra-dec-2-enoyl-ACP-C26H47N2O8PRS => 12-methyl-tetra-decanoyl-ACP-C26H49N2O8PRS + NAD-C21H26N7O14P2  (cytosol)
   Genes: peg.29

414. 12-methyl-tetra-decanoyl-ACPmalonyl-[acyl-carrier-protein] C-acyltransferase (decarboxylating) (rxn05379)
   H+-H + Malonyl-acyl-carrierprotein-C14H22N2O10PRS + 12-methyl-tetra-decanoyl-ACP-C26H49N2O8PRS => 14-methyl-3-oxo-hexa-decanoyl-ACP-C28H51N2O9PRS + ACP-C11H21N2O7PRS + CO2-CO2  (cytosol)
   Genes: peg.1307 and peg.1406

415. tetradecanoyl-ACP[acyl-carrier-protein] transferase (rxn05457)
   Myristoyl-ACP-C25H47N2O8PRS + CoA-C21H33N7O16P3S <=> ACP-C11H21N2O7PRS + Myristoyl-CoA-C35H59N7O17P3S  (cytosol)
   Genes: peg.1311

416. myristoyl-glycerol-3-phosphate O-acyltransferase (rxn10203)
   Glycerol-3-phosphate-C3H8O6P + Myristoyl-CoA-C35H59N7O17P3S => 1-tetradecanoyl-sn-glycerol-3-phosphate-C17H34O7P + CoA-C21H33N7O16P3S  (cytosol)
   Genes: peg.1381 and peg.1405

417. Propanoyl-CoAacetyl-CoA C-acyltransferase (rxn00676)
   Propionyl-CoA-C24H37N7O17P3S + Acetyl-CoA-C23H35N7O17P3S <=> CoA-C21H33N7O16P3S + 2-Methylacetoacetyl-CoA-C26H39N7O18P3S  (cytosol)
   Genes: peg.3067 or peg.748

418. (2S,3S)-3-hydroxy-2-methylbutanoyl-CoANAD+ oxidoreductase (rxn02933)
   2-methyl-3-hydroxy-butyryl-CoA-C26H41N7O18P3S + NAD-C21H26N7O14P2 <=> H+-H + NADH-C21H27N7O14P2 + 2-Methylacetoacetyl-CoA-C26H39N7O18P3S  (cytosol)
   Genes: peg.3002 or peg.990

419. Hexanoyl-[acyl-carrier protein]malonyl-CoA (rxn05326)
   H+-H + NADH-C21H27N7O14P2 + (2E)-Hexenoyl-[acp]-C17H29N2O8PRS => Hexanoyl-ACP-C17H31N2O8PRS + NAD-C21H26N7O14P2  (cytosol)
   Genes: peg.29

420. hexanoyl-[acyl-carrier protein]malonyl-[acyl-carrier-protein] (rxn05350)
   H+-H + Malonyl-acyl-carrierprotein-C14H22N2O10PRS + Hexanoyl-ACP-C17H31N2O8PRS => 3-oxooctanoyl-acp-C19H33N2O9PRS + ACP-C11H21N2O7PRS + CO2-CO2  (cytosol)
   Genes: (peg.1307 and peg.1406) or peg.30

421. (3R)-3-Hydroxyoctanoyl-[acyl-carrier-protein]NADP+ oxidoreductase (rxn05341)
   (R)-3-Hydroxyoctanoyl-[acyl-carrier-protein]-C19H35N2O9PRS + NADP-C21H26N7O17P3 <=> NADPH-C21H27N7O17P3 + H+-H + 3-oxooctanoyl-acp-C19H33N2O9PRS  (cytosol)
   Genes: peg.1309

422. (3R)-3-Hydroxypalmitoyl-[acyl-carrier-protein]NADP+ oxidoreductase (rxn05336)
   R-3-hydroxypalmitoyl-acyl-carrierprotein-C27H51N2O9PRS + NADP-C21H26N7O17P3 <=> NADPH-C21H27N7O17P3 + 3-oxohexadecanoyl-acp-C27H49N2O9PRS + H+-H  (cytosol)
   Genes: peg.1309

423. 2,5-Diamino-6-hydroxy-4-(5-phosphoribosylamino)-pyrimidine (rxn02475)
   H+-H + H2O-H2O + 2,5-Diamino-6-(5'-phosphoribosylamino)-4-pyrimidineone-C9H15N5O8P => NH3-H4N + 5-Amino-6-5-phosphoribosylaminouracil-C9H14N4O9P  (cytosol)
   Genes: peg.1426

424. 5-amino-6-(5-phosphoribitylamino)uracilNADP+ 1'-oxidoreductase (rxn02474)
   5-Amino-6-5-phosphoribitylaminouracil-C9H16N4O9P + NADP-C21H26N7O17P3 <=> NADPH-C21H27N7O17P3 + H+-H + 5-Amino-6-5-phosphoribosylaminouracil-C9H14N4O9P  (cytosol)
   Genes: peg.1426

425. 6-Phospho-D-glucono-1,5-lactone lactonohydrolase (rxn01476)
   H2O-H2O + 6-phospho-D-glucono-1-5-lactone-C6H10O9P <=> 6-Phospho-D-gluconate-C6H11O10P + H+-H  (cytosol)
   Genes: peg.2624

426. Lysophospholipase L1 (2-acylglycerophosphotidate, n-C180) (periplasm) (rxn08801)
   H2O-H2O + 1-octadecanoyl-sn-glycerol-3-phosphate-C21H42O7P <=> H+-H + ocdca-C18H35O2 + Glycerol-3-phosphate-C3H8O6P  (cytosol)
   Genes: peg.2754

427. 4-methyl-3-oxo-hexanoyl-ACPmalonyl-[acyl-carrier-protein] C-acyltransferase (decarboxylating) (rxn05359)
   H+-H + Malonyl-acyl-carrierprotein-C14H22N2O10PRS + 2-methylbutyryl-ACP-C16H29N2O8PRS => 4-methyl-3-oxo-hexanoyl-ACP-C18H31N2O9PRS + ACP-C11H21N2O7PRS + CO2-CO2  (cytosol)
   Genes: peg.1307 and peg.1406

428. 4-methyl-3-oxo-hexanoyl-ACPNADP+ oxidoreductase (rxn05360)
   NADPH-C21H27N7O17P3 + 4-methyl-3-oxo-hexanoyl-ACP-C18H31N2O9PRS + H+-H <=> 4-methyl-3-hydroxy-hexanoyl-ACP-C18H33N2O9PRS + NADP-C21H26N7O17P3  (cytosol)
   Genes: peg.1309

429. 4-methyl-3-hydroxy-hexanoyl-ACP hydro-lyase (rxn05361)
   4-methyl-3-hydroxy-hexanoyl-ACP-C18H33N2O9PRS <=> 4-methyl-trans-hex-2-enoyl-ACP-C18H31N2O8PRS + H2O-H2O  (cytosol)
   Genes: peg.2007 or peg.2041

430. O-Succinyl-L-homoserine succinate-lyase (adding cysteine) (rxn00740)
   H2O-H2O + O-Succinyl-L-homoserine-C8H12NO6 => 2-Oxobutyrate-C4H5O3 + NH3-H4N + H+-H + Succinate-C4H4O4  (cytosol)

431. 1-Deoxy-D-xylulose-5-phosphate isomeroreductase (rxn03958)
   2-C-methyl-D-erythritol4-phosphate-C5H12O7P + NADP-C21H26N7O17P3 <=> NADPH-C21H27N7O17P3 + 1-deoxy-D-xylulose5-phosphate-C5H10O7P + H+-H  (cytosol)
   Genes: peg.2044

432. Lysophospholipase L2 (2-acylglycerophosphotidate, n-C180) (rxn08822)
   2-octadecanoyl-sn-glycerol-3-phosphate-C21H42O7P + H2O-H2O <=> H+-H + ocdca-C18H35O2 + Glycerol-3-phosphate-C3H8O6P  (cytosol)
   Genes: peg.2754

433. 2,5-Dihydro-5-oxofuran-2-acetate lyase (decyclizing) (rxn02782)
   Muconolactone-C6H5O4 <=> cis,cis-Muconate-C6H4O4 + H+-H  (cytosol)
   Genes: peg.1787

434. DihydrofolateNADP+ oxidoreductase (rxn01602)
   Dihydrofolate-C19H19N7O6 + NADP-C21H26N7O17P3 <=> NADPH-C21H27N7O17P3 + FOL-C19H17N7O6 + H+-H  (cytosol)
   Genes: peg.2608

435. Lysophospholipase L1 (2-acylglycerophosphotidate, n-C181) (periplasm) (rxn08802)
   H2O-H2O + 1-octadec-11-enoyl-sn-glycerol-3-phosphate-C21H40O7P <=> octadecenoate-C18H33O2 + H+-H + Glycerol-3-phosphate-C3H8O6P  (cytosol)
   Genes: peg.2754

436. ATP3-phospho-D-glycerate 1-phosphotransferase (rxn01100)
   3-Phosphoglycerate-C3H5O7P + H+-H + ATP-C10H13N5O13P3 <=> 1,3-Bisphospho-D-glycerate-C3H6O10P2 + ADP-C10H13N5O10P2  (cytosol)
   Genes: peg.2816

437. D-Glyceraldehyde-3-phosphateNADP+ oxidoreductase(phosphorylating) (rxn00782)
   NADPH-C21H27N7O17P3 + 1,3-Bisphospho-D-glycerate-C3H6O10P2 => Phosphate-HO4P + NADP-C21H26N7O17P3 + Glyceraldehyde3-phosphate-C3H6O6P  (cytosol)
   Genes: peg.2815

438. (R)-3-Hydroxybutanoyl-CoANADP+ oxidoreductase (rxn01453)
   (R)-3-Hydroxybutanoyl-CoA-C25H39N7O18P3S + NADP-C21H26N7O17P3 => NADPH-C21H27N7O17P3 + H+-H + Acetoacetyl-CoA-C25H37N7O18P3S  (cytosol)
   Genes: peg.3068

439. 3-methylbutanoyl-ACPmalonyl-[acyl-carrier-protein] C-acyltransferase (decarboxylating) (rxn05384)
   H+-H + isovaleryl-ACP-C16H29N2O8PRS + Malonyl-acyl-carrierprotein-C14H22N2O10PRS => 5-methyl-3-oxo-hexanoyl-ACP-C18H31N2O9PRS + ACP-C11H21N2O7PRS + CO2-CO2  (cytosol)
   Genes: peg.1307 and peg.1406

440. 12-methyl-tridecanoyl-ACP[acyl-carrier-protein] transferase (rxn05455)
   12-methyl-tridecanoyl-ACP-C25H47N2O8PRS + CoA-C21H33N7O16P3S <=> fa1coa-C35H59N7O17P3S + ACP-C11H21N2O7PRS  (cytosol)
   Genes: peg.1311

441. isotetradecanoyl-glycerol-3-phosphate O-acyltransferase (rxn10207)
   fa1coa-C35H59N7O17P3S + Glycerol-3-phosphate-C3H8O6P => 1-isotetradecanoyl-sn-glycerol-3-phosphate-C17H34O7P + CoA-C21H33N7O16P3S  (cytosol)
   Genes: peg.1381 and peg.1405

442. Lauroyl-CoAacetyl-CoA C-acyltransferase (rxn06510)
   Acetyl-CoA-C23H35N7O17P3S + ddcoa-C33H55N7O17P3S <=> 3-Oxotetradecanoyl-CoA-C35H57N7O18P3S + CoA-C21H33N7O16P3S  (cytosol)
   Genes: peg.3067 or peg.748

443. Propinol adenylateCoA ligase (AMP-forming) (rxn00675)
   Propionyladenylate-C13H17N5O8P + CoA-C21H33N7O16P3S => Propionyl-CoA-C24H37N7O17P3S + AMP-C10H13N5O7P  (cytosol)
   Genes: peg.158

444. PropanoateCoA ligase (ADP-forming) (rxn00669)
   ATP-C10H13N5O13P3 + CoA-C21H33N7O16P3S + Propionate-C3H5O2 <=> Phosphate-HO4P + Propionyl-CoA-C24H37N7O17P3S + ADP-C10H13N5O10P2  (cytosol)
   Genes: peg.158

445. ATPnucleoside-diphosphate phosphatransferase (rxn01353)
   ATP-C10H13N5O13P3 + dGDP-C10H13N5O10P2 <=> ADP-C10H13N5O10P2 + dGTP-C10H13N5O13P3  (cytosol)
   Genes: peg.1086

446. dGTP triphosphohydrolase (rxn01352)
   H2O-H2O + dGTP-C10H13N5O13P3 <=> Triphosphate-HO10P3 + H+-H + Deoxyguanosine-C10H13N5O4  (cytosol)
   Genes: peg.1720

447. Lysophospholipase L2 (2-acylglycerophosphoethanolamine, n-C141) (rxn08840)
   2-Acyl-sn-glycero-3-phosphoethanolamine-tetradec-7-enoyl-C19H38NO7P + H2O-H2O <=> H+-H + Glycerophosphoethanolamine-C5H14NO6P + tetradecenoate-C14H25O2  (cytosol)
   Genes: peg.2754

448. ATPoxaloacetate carboxy-lyase (transphosphorylating) (rxn00247)
   Oxaloacetate-C4H2O5 + H+-H + ATP-C10H13N5O13P3 => PEP-C3H3O6P + ADP-C10H13N5O10P2 + CO2-CO2  (cytosol)
   Genes: peg.819

449. ATPD-Gluconate 6-phosphotransferase (rxn01275)
   ATP-C10H13N5O13P3 + GLCN-C6H11O7 <=> 6-Phospho-D-gluconate-C6H11O10P + ADP-C10H13N5O10P2  (cytosol)
   Genes: peg.2625

450. ATP(R)-glycerate 3-phosphotransferase (rxn01102)
   Glycerate-C3H5O4 + ATP-C10H13N5O13P3 <=> 3-Phosphoglycerate-C3H5O7P + ADP-C10H13N5O10P2  (cytosol)
   Genes: peg.332

451. ATPD-glucose 6-phosphotransferase (rxn01169)
   beta-D-Glucose-C6H12O6 + ATP-C10H13N5O13P3 <=> ADP-C10H13N5O10P2 + beta-D-Glucose-6-phosphate-C6H12O9P  (cytosol)
   Genes: peg.887

452. beta-D-Glucose-6-phosphateNADP+ 1-oxoreductase (rxn01975)
   NADP-C21H26N7O17P3 + beta-D-Glucose-6-phosphate-C6H12O9P => NADPH-C21H27N7O17P3 + H+-H + 6-phospho-D-glucono-1-5-lactone-C6H10O9P  (cytosol)
   Genes: peg.2623

453. D-Glucose-6-phosphateNADP+ 1-oxoreductase (rxn00604)
   NADP-C21H26N7O17P3 + Glucose-6-phosphate-C6H12O9P <=> NADPH-C21H27N7O17P3 + H+-H + 6-phospho-D-glucono-1-5-lactone-C6H10O9P  (cytosol)
   Genes: peg.2623

454. dodecanoyl-[acyl-carrier-protein]malonyl-[acyl-carrier-protein] (rxn05345)
   H+-H + Dodecanoyl-ACP-C23H43N2O8PRS + Malonyl-acyl-carrierprotein-C14H22N2O10PRS => 3-oxotetradecanoyl-acp-C25H45N2O9PRS + ACP-C11H21N2O7PRS + CO2-CO2  (cytosol)
   Genes: (peg.1307 and peg.1406) or peg.30

455. (3R)-3-Hydroxytetradecanoyl-[acyl-carrier-protein]NADP+ (rxn05342)
   HMA-C25H47N2O9PRS + NADP-C21H26N7O17P3 <=> NADPH-C21H27N7O17P3 + H+-H + 3-oxotetradecanoyl-acp-C25H45N2O9PRS  (cytosol)
   Genes: peg.1309

456. Orotidine-5'-phosphate carboxy-lyase (rxn00710)
   H+-H + Orotidylic-acid-C10H11N2O11P => UMP-C9H12N2O9P + CO2-CO2  (cytosol)
   Genes: peg.2156

457. UDPMurAc(oyl-L-Ala-D-gamma-Glu-L-Lys-D-Ala-D-Ala)undecaprenyl- (rxn03903)
   UDPMurAc(oyl-L-Ala-D-gamma-Glu-L-Lys-D-Ala-D-Ala)-C40H62N9O26P2 + Undecaprenylphosphate-C55H90O4P <=> MurAc(oyl-L-Ala-D-gamma-Glu-L-Lys-D-Ala-D-Ala)-diphospho-undecaprenol-C86H140N7O21P2 + UMP-C9H12N2O9P  (cytosol)
   Genes: peg.867

458. UDP-N-acetylglucosamine-N-acetylmuramyl-(pentapeptide)pyrophosphoryl-undecaprenol N-acetylglucosamine transferase (rxn03933)
   MurAc(oyl-L-Ala-D-gamma-Glu-L-Lys-D-Ala-D-Ala)-diphospho-undecaprenol-C86H140N7O21P2 + UDP-N-acetylglucosamine-C17H25N3O17P2 <=> UDP-C9H12N2O12P2 + Undecaprenyl-diphospho-N-acetylmuramoyl-(N-acetylglucosamine)-L-alanyl-gamma-D-glutamyl-L-lysyl-D-alanyl-D-alanine-C94H153N8O26P2  (cytosol)
   Genes: peg.2901

459. UDP-N-acetyl-D-glucosamine 2-epimerase (rxn00292)
   UDP-N-acetylglucosamine-C17H25N3O17P2 + H2O-H2O <=> UDP-C9H12N2O12P2 + N-Acetyl-D-mannosamine-C8H15NO6  (cytosol)
   Genes: peg.2279

460. N-Acetylneuraminate pyruvate-lyase (pyruvate-phosphorylating) (rxn01316)
   H2O-H2O + PEP-C3H3O6P + N-Acetyl-D-mannosamine-C8H15NO6 => Phosphate-HO4P + H+-H + Neu5Ac-C11H18NO9  (cytosol)
   Genes: peg.2277

461. CTPN-acylneuraminate cytidylyltransferase (rxn00827)
   CTP-C9H13N3O14P3 + Neu5Ac-C11H18NO9 => CMP-N-acetylneuraminate-C20H29N4O16P + PPi-H2O7P2  (cytosol)
   Genes: peg.2278

462. dimethyallyl diphosphateNADP+ oxidoreductase (rxn04996)
   NADPH-C21H27N7O17P3 + H+-H + 1-Hydroxy-2-methyl-2-butenyl-4-diphosphate-C5H10O8P2 => H2O-H2O + DMAPP-C5H10O7P2 + NADP-C21H26N7O17P3  (cytosol)
   Genes: peg.1242 or peg.2292

463. Dimethylallyl-diphosphateisopentenyl-diphosphate (rxn01213)
   Isopentenyldiphosphate-C5H10O7P2 + DMAPP-C5H10O7P2 => Geranyldiphosphate-C10H18O7P2 + PPi-H2O7P2  (cytosol)
   Genes: peg.186

464. Geranyl-diphosphateisopentenyl-diphosphate geranyltrans-transferase (rxn01466)
   Isopentenyldiphosphate-C5H10O7P2 + Geranyldiphosphate-C10H18O7P2 => PPi-H2O7P2 + Farnesyldiphosphate-C15H26O7P2  (cytosol)
   Genes: peg.186

465. trans,trans-Farnesyl-diphosphateisopentenyl-diphosphate (rxn01486)
   Isopentenyldiphosphate-C5H10O7P2 + Farnesyldiphosphate-C15H26O7P2 => Geranylgeranyl-diphosphate-C20H34O7P2 + PPi-H2O7P2  (cytosol)
   Genes: peg.186

466. GGTT (rxn05287)
   Isopentenyldiphosphate-C5H10O7P2 + Geranylgeranyl-diphosphate-C20H34O7P2 => pendp-C25H42O7P2 + PPi-H2O7P2  (cytosol)
   Genes: peg.186

467. PPTT (rxn03892)
   Isopentenyldiphosphate-C5H10O7P2 + pendp-C25H42O7P2 => PPi-H2O7P2 + all-trans-Hexaprenyl-diphosphate-C30H50O7P2  (cytosol)
   Genes: peg.186

468. trans-hexaprenyltranstransferase (rxn03891)
   Isopentenyldiphosphate-C5H10O7P2 + all-trans-Hexaprenyl-diphosphate-C30H50O7P2 => all-trans-Heptaprenyl-diphosphate-C35H58O7P2 + PPi-H2O7P2  (cytosol)
   Genes: peg.186

469. rxn12008
   Isopentenyldiphosphate-C5H10O7P2 + all-trans-Heptaprenyl-diphosphate-C35H58O7P2 => Farnesylfarnesylgeraniol-C40H66O7P2 + PPi-H2O7P2  (cytosol)
   Genes: peg.186

470. Hydroxybenzoate octaprenyltransferase (rxn03893)
   Farnesylfarnesylgeraniol-C40H66O7P2 + 4-Hydroxybenzoate-C7H5O3 => PPi-H2O7P2 + 3-Octaprenyl-4-hydroxybenzoate-C47H69O3  (cytosol)
   Genes: peg.2464

471. Geranylgeranyl-diphosphategeranylgeranyl-diphosphate (rxn01489)
   2 Geranylgeranyl-diphosphate-C20H34O7P2 => Prephytoene-diphosphate-C40H66O7P2 + PPi-H2O7P2  (cytosol)
   Genes: (peg.1247 and peg.1248) or peg.1600

472. prephytoene diphosphategeranylgeranyl-diphosphate (rxn05031)
   Prephytoene-diphosphate-C40H66O7P2 => Phytoene-C40H64 + PPi-H2O7P2  (cytosol)
   Genes: (peg.1247 and peg.1248) or peg.1600

473. prephytoene diphosphategeranylgeranyl-diphosphate (rxn02945)
   Prephytoene-diphosphate-C40H66O7P2 => PPi-H2O7P2 + 15-cis-Phytoene-C40H64  (cytosol)
   Genes: (peg.1247 and peg.1248) or peg.1600

474. Farnesyl diphosphateIsopentenyl diphosphate farnesyl transferase (rxn03843)
   Isopentenyldiphosphate-C5H10O7P2 + Farnesyldiphosphate-C15H26O7P2 => PPi-H2O7P2 + trans,trans,cis-Geranylgeranyl-diphosphate-C20H34O7P2  (cytosol)
   Genes: peg.2046

475. di-trans,poly-cis-Decaprenyl-diphosphateisopentenyl-diphosphate (rxn04308)
   7 Isopentenyldiphosphate-C5H10O7P2 + trans,trans,cis-Geranylgeranyl-diphosphate-C20H34O7P2 => Bactoprenyl-diphosphate-C55H90O7P2 + 7 PPi-H2O7P2  (cytosol)
   Genes: peg.2046

476. Peptidoglycan subunit synthesis (rxn10199)
   Peptidoglycan-polymer (n-1 subunits)-C40H63N8O21R + Undecaprenyl-diphospho-N-acetylmuramoyl-N-acetylglucosamine-L-ala-D-glu-meso-2-6-diaminopimeloyl-D-ala-D-ala-C95H152N8O28P2 <=> Bactoprenyl-diphosphate-C55H90O7P2 + Peptidoglycan-polymer (n subunits)-C80H125N16O42R  (cytosol)
   Genes: peg.1417

477. Undecaprenyl-diphosphate phosphohydrolase (rxn03901)
   Bactoprenyl-diphosphate-C55H90O7P2 + H2O-H2O => Phosphate-HO4P + H+-H + Undecaprenylphosphate-C55H90O4P  (cytosol)
   Genes: peg.635

478. Lysophospholipase L1 (2-acylglycerophosphotidate, n-C120) (periplasm) (rxn08796)
   1-dodecanoyl-sn-glycerol-3-phosphate-C15H30O7P + H2O-H2O <=> H+-H + Glycerol-3-phosphate-C3H8O6P + ddca-C12H23O2  (cytosol)
   Genes: peg.2754

479. Tetradecanoyl-[acyl-carrier protein]malonyl-[acyl-carrier-protein] (rxn05344)
   Myristoyl-ACP-C25H47N2O8PRS + H+-H + Malonyl-acyl-carrierprotein-C14H22N2O10PRS => 3-oxohexadecanoyl-acp-C27H49N2O9PRS + ACP-C11H21N2O7PRS + CO2-CO2  (cytosol)
   Genes: (peg.1307 and peg.1406) or peg.30

480. 2-methylbutanoyl-CoA[acyl-carrier-protein] transferase (rxn05358)
   2-Methylbutyryl-CoA-C26H41N7O17P3S + ACP-C11H21N2O7PRS <=> CoA-C21H33N7O16P3S + 2-methylbutyryl-ACP-C16H29N2O8PRS  (cytosol)
   Genes: peg.1311

481. myristoyl-CoAacetylCoA C-myristoyltransferase (rxn02804)
   Myristoyl-CoA-C35H59N7O17P3S + Acetyl-CoA-C23H35N7O17P3S <=> 3-Oxopalmitoyl-CoA-C37H61N7O18P3S + CoA-C21H33N7O16P3S  (cytosol)
   Genes: peg.3067 or peg.748

482. (S)-3-Hydroxyhexadecanoyl-CoANAD+ oxidoreductase (rxn03239)
   (S)-3-Hydroxyhexadecanoyl-CoA-C37H63N7O18P3S + NAD-C21H26N7O14P2 <=> H+-H + NADH-C21H27N7O14P2 + 3-Oxopalmitoyl-CoA-C37H61N7O18P3S  (cytosol)
   Genes: peg.3002 or peg.990

483. dihydrolipoylproteinNAD+ oxidoreductase (rxn06493)
   Dihydrolipolprotein-CH3RS2 + NAD-C21H26N7O14P2 <=> H+-H + Lipoylprotein-CHRS2 + NADH-C21H27N7O14P2  (cytosol)
   Genes: peg.117 and peg.1725

484. 14-methyl-trans-pentadec-2-enoyl-ACPNAD+ oxidoreductase (A-specific) (rxn05450)
   14-methyl-trans-pentadec-2-enoyl-ACP-C27H49N2O8PRS + H+-H + NADH-C21H27N7O14P2 => 14-methyl-pentadecanoyl-ACP-C27H51N2O8PRS + NAD-C21H26N7O14P2  (cytosol)
   Genes: peg.29

485. 14-methyl-pentadecanoyl-ACP[acyl-carrier-protein] transferase (rxn05456)
   14-methyl-pentadecanoyl-ACP-C27H51N2O8PRS + CoA-C21H33N7O16P3S <=> fa6coa-C37H63N7O17P3S + ACP-C11H21N2O7PRS  (cytosol)
   Genes: peg.1311

486. isohexadecanoyl-glycerol-3-phosphate O-acyltransferase (rxn10210)
   fa6coa-C37H63N7O17P3S + Glycerol-3-phosphate-C3H8O6P => 1-isohexadecanoyl-sn-glycerol-3-phosphate-C19H38O7P + CoA-C21H33N7O16P3S  (cytosol)
   Genes: peg.1381 and peg.1405

487. 3-methylbutanoyl-CoA[acyl-carrier-protein] transferase (rxn05383)
   Isovaleryl-CoA-C26H41N7O17P3S + ACP-C11H21N2O7PRS <=> isovaleryl-ACP-C16H29N2O8PRS + CoA-C21H33N7O16P3S  (cytosol)
   Genes: peg.1311

488. Acetyl-CoAacetyl-CoA C-acetyltransferase (rxn00874)
   Butyryl-CoA-C25H39N7O17P3S + Acetyl-CoA-C23H35N7O17P3S <=> 3-Oxohexanoyl-CoA-C27H41N7O18P3S + CoA-C21H33N7O16P3S  (cytosol)
   Genes: peg.3067 or peg.748

489. (S)-Hydroxyhexanoyl-CoANAD+ oxidoreductase (rxn03249)
   (S)-Hydroxyhexanoyl-CoA-C27H43N7O18P3S + NAD-C21H26N7O14P2 <=> 3-Oxohexanoyl-CoA-C27H41N7O18P3S + H+-H + NADH-C21H27N7O14P2  (cytosol)
   Genes: peg.3002 or peg.990

490. MECDPDH (rxn05293)
   2-C-methyl-D-erythritol2-4-cyclodiphosphate-C5H10O9P2 + H+-H + NADH-C21H27N7O14P2 => H2O-H2O + 1-Hydroxy-2-methyl-2-butenyl-4-diphosphate-C5H10O8P2 + NAD-C21H26N7O14P2  (cytosol)
   Genes: peg.185

491. (E)-4-hydroxy-3-methylbut-2-en-1-yl-diphosphate:oxidized ferredoxinoxidoreductase (hydrating) (rxn14070)
   2-C-methyl-D-erythritol2-4-cyclodiphosphate-C5H10O9P2 + 2 Reducedferredoxin <=> H2O-H2O + 1-Hydroxy-2-methyl-2-butenyl-4-diphosphate-C5H10O8P2 + 2 Oxidizedferredoxin  (cytosol)

492. isopentenyl-diphosphateNAD(P)+ oxidoreductase (rxn04113)
   NADPH-C21H27N7O17P3 + H+-H + 1-Hydroxy-2-methyl-2-butenyl-4-diphosphate-C5H10O8P2 => Isopentenyldiphosphate-C5H10O7P2 + H2O-H2O + NADP-C21H26N7O17P3  (cytosol)
   Genes: peg.1242 or peg.2292